filtered-Reactions.tbl (DriesClose/Validation-PaRMMoSaHN): cyanide degradation
Organism: an organism or community that the file does not name
3 reactions and 2 genes.

1. Cysteine hydrogen-sulfide-lyase (adding HCN) (rxn02041_c0), EC 4.4.1.9
   HCN + Cysteine <-> H+ + H2S + L-3-Cyanoalanine  (cytosol)
   Genes: BCPNCO_04920 or BCPNCO_11455

2. L-cysteine hydrogen-sulfide-lyase (adding HCN) (rxn02516_c0), EC 4.4.1.9
   L-Cysteine + HCN -> H+ + H2S + L-3-Cyanoalanine  (cytosol)
   Genes: BCPNCO_04920 or BCPNCO_11455

3. Cysteine hydrogen-sulfide-lyase (adding HCN) (rxn15370_c0), EC 4.4.1.9
   HCN + D-Cysteine -> H+ + H2S + L-3-Cyanoalanine  (cytosol)
   Genes: BCPNCO_04920 or BCPNCO_11455

Genes: BCPNCO_04920, BCPNCO_11455